# Starch and sucrose metabolism - Buchnera aphidicola APS (Acyrthosiphon pisum)
KEGG pathway buc00500
Organism: Buchnera aphidicola APS (Acyrthosiphon pisum) (Prokaryotes > Bacteria > Enterobacteria > Buchnera)
The steps and any description are KEGG's general ones. This genome's genes are matched to them by orthology.
Class: Metabolism > Carbohydrate metabolism

Reactions:
  D-Glucose 6-phosphate <=> D-Fructose 6-phosphate (R00771, EC 5.3.1.9). Catalysed by glucose-6-phosphate isomerase: pgi (BU573).
  alpha,alpha-Trehalose => alpha,alpha'-Trehalose 6-phosphate. alpha,alpha-Trehalose + Protein N(pi)-phospho-L-histidine <=> alpha,alpha'-Trehalose 6-phosphate + Protein histidine (R02780, EC 2.7.1.201). Catalysed by sugar PTS system EIIA component: crr (BU063).
  Maltose => Maltose 6'-phosphate. Protein N(pi)-phospho-L-histidine + Maltose <=> Protein histidine + Maltose 6'-phosphate (R04111, EC 2.7.1.208). Catalysed by sugar PTS system EIIA component: crr.
